# Arginine biosynthesis - Corynebacterium glutamicum K051
KEGG pathway cgu00220
Organism: Corynebacterium glutamicum K051 (Prokaryotes > Bacteria > Actinomycetota > Corynebacterium)
The steps and any description are KEGG's general ones. This genome's genes are matched to them by orthology.
Class: Metabolism > Amino acid metabolism

Ornithine biosynthesis, glutamate => ornithine (module M00028, complete in this genome)
Step 1: L-Glutamate => N-Acetyl-L-glutamate. Acetyl-CoA + L-Glutamate <=> CoA + N-Acetyl-L-glutamate (R00259, EC 2.3.1.1). Catalysed by glutamate N-acetyltransferase / amino-acid N-acetyltransferase: ArgJ (WA5_1341); N-acetylglutamate synthase: WA5_2644.
Step 2: N-Acetyl-L-glutamate => N-Acetyl-L-glutamate 5-phosphate. ATP + N-Acetyl-L-glutamate <=> ADP + N-Acetyl-L-glutamate 5-phosphate (R02649, EC 2.7.2.8). Catalysed by acetylglutamate kinase: ArgB (WA5_1342).
Step 3: N-Acetyl-L-glutamate 5-phosphate => N-Acetyl-L-glutamate 5-semialdehyde. N-Acetyl-L-glutamate 5-semialdehyde + Orthophosphate + NADP+ <=> N-Acetyl-L-glutamate 5-phosphate + NADPH + H+ (R03443, EC 1.2.1.38). Catalysed by N-acetyl-gamma-glutamyl-phosphate reductase: ArgC (WA5_1340).
Step 4: N-Acetyl-L-glutamate 5-semialdehyde => N-Acetylornithine. N-Acetylornithine + 2-Oxoglutarate <=> N-Acetyl-L-glutamate 5-semialdehyde + L-Glutamate (R02283, EC 2.6.1.11). Catalysed by acetylornithine/N-succinyldiaminopimelate aminotransferase: ArgD (WA5_1343).
Step 5: N-Acetylornithine <=> L-Ornithine. N-Acetylornithine + L-Glutamate <=> L-Ornithine + N-Acetyl-L-glutamate (R02282, EC 2.3.1.35). Catalysed by glutamate N-acetyltransferase / amino-acid N-acetyltransferase: ArgJ.

Arginine biosynthesis, ornithine => arginine (module M00844, complete in this genome)
Step 1: Carbamoyl phosphate + L-Ornithine => L-Citrulline. Carbamoyl phosphate + L-Ornithine <=> Orthophosphate + L-Citrulline (R01398, EC 2.1.3.3). Catalysed by ornithine carbamoyltransferase: ArgF (WA5_1344).
Step 2: L-Citrulline + L-Aspartate => N-(L-Arginino)succinate. ATP + L-Citrulline + L-Aspartate <=> AMP + Diphosphate + N-(L-Arginino)succinate (R01954, EC 6.3.4.5). Catalysed by argininosuccinate synthase: ArgG (WA5_1346).
Step 3: N-(L-Arginino)succinate => L-Arginine + Fumarate. N-(L-Arginino)succinate <=> Fumarate + L-Arginine (R01086, EC 4.3.2.1). Catalysed by argininosuccinate lyase: ArgH (WA5_1347).

Ornithine-ammonia cycle (module M00978, partly present)
Step 1: Ammonia => L-Glutamine. ATP + L-Glutamate + Ammonia <=> ADP + Orthophosphate + L-Glutamine (R00253, EC 6.3.1.2). Catalysed by glutamine synthetase: GlnA (WA5_2133), GlnA2 (WA5_2148).
Step 2: L-Glutamine => Carbamoyl phosphate. 2 ATP + L-Glutamine + HCO3- + H2O <=> 2 ADP + Orthophosphate + L-Glutamate + Carbamoyl phosphate (R00575, EC 6.3.5.5). Catalysed by carbamoyl-phosphate synthase large subunit: CarB (WA5_1547); carbamoyl-phosphate synthase small subunit: CarA (WA5_1548).
Step 3: Carbamoyl phosphate => L-Citrulline. Reaction R01398 (ArgF), as in step 1 of module M00844.
Step 4: L-Citrulline => N-(L-Arginino)succinate. Reaction R01954 (ArgG), as in step 2 of module M00844.
Step 5: N-(L-Arginino)succinate => L-Arginine. Reaction R01086 (ArgH), as in step 3 of module M00844.
Step 6: L-Arginine => CO2 + Ammonia. Reaction R13308. No gene is listed for this step.

Further reactions
* L-Glutamate <=> Ammonia. L-Glutamate + NADP+ + H2O <=> 2-Oxoglutarate + Ammonia + NADPH + H+ (R00248, EC 1.4.1.4). Catalysed by glutamate dehydrogenase (NADP+): Gdh (WA5_1999).
* L-Glutamine => Ammonia. L-Glutamine + H2O <=> L-Glutamate + Ammonia (R00256, EC 3.5.1.2, 6.3.5.5). Catalysed by glutaminase: GlsK (WA5_2395); carbamoyl-phosphate synthase large subunit: CarB; carbamoyl-phosphate synthase small subunit: CarA; phosphoribosylformylglycinamidine synthase subunit PurQ / glutaminase: PurQ (WA5_2500).
* Urea => Ammonia + HCO3-. Urea + 2 H2O <=> HCO3- + 2 Ammonia (R13420, EC 3.5.1.5). Catalysed by urease subunit alpha: UreC (WA5_0085); urease subunit beta: UreB (WA5_0084); urease subunit gamma: UreA (WA5_0083).
* 2-Oxoglutarate => L-Glutamate. L-Alanine + 2-Oxoglutarate <=> Pyruvate + L-Glutamate (R00258, EC 2.6.1.2). Catalysed by alanine-synthesizing transaminase: WA5_2747.

Modules complete in this genome
* Ornithine biosynthesis, glutamate => ornithine (M00028)
* Arginine biosynthesis, ornithine => arginine (M00844)
